86332.0 (lanl/friendlyNets): Cysteine and methionine metabolism
Organism: Mogibacterium pumilum
13 reactions and 9 genes.
The model file names no subsystems; reactions are grouped by the subsystem or pathway that their identifiers have in BiGG, VMH, KEGG or MetaCyc, so a group may be only a fragment of its pathway.

1. acetyl-CoA:L-serine O-acetyltransferase, EC 2.3.1.30
   Acetyl-CoA + L-Serine -> CoA + O-Acetyl-L-serine  (cytosol)
   Genes: WP_094234001.1

2. O3-acetyl-L-serine:hydrogen-sulfide 2-amino-2-carboxyethyltransferase, EC 2.5.1.47, 2.5.1.65
   H2S + O-Acetyl-L-serine -> Acetate + L-Cysteine  (cytosol)
   Genes: WP_094233771.1

3. L-Cysteine:2-oxoglutarate aminotransferase, EC 2.6.1.1, 2.6.1.3
   2-Oxoglutarate + L-Cysteine <-> Mercaptopyruvate + L-Glutamate  (cytosol)
   Genes: WP_094233769.1 or WP_094234543.1 or WP_094233576.1

4. O-Succinyl-L-homoserine succinate-lyase (adding cysteine), EC 2.5.1.48, 4.2.99.9
   L-Cysteine + O-Succinyl-L-homoserine <-> (2R)-2-azaniumyl-4-{[(2R)-2-azaniumyl-2-carboxylatoethyl]sulfanyl}butanoate + Succinate + H+  (cytosol)
   Genes: WP_094234176.1

5. L-cysteine:2-oxoglutarate aminotransferase, EC 2.6.1.1
   2-Oxoglutarate + L-Cysteine -> D-Glutamate + Mercaptopyruvate  (cytosol)

6. Methylthioadenosine methylthioribohydrolase, EC 3.2.2.16, 3.2.2.9
   5-Methylthioadenosine + H2O <-> Adenine + 5-Methylthio-D-ribose  (cytosol)
   Genes: WP_094233770.1 and WP_094233770.1

7. S-Adenosyl-L-homocysteine homocysteinylribohydrolase, EC 3.2.2.9
   S-Adenosyl-homocysteine + H2O <-> Adenine + S-Ribosylhomocysteine  (cytosol)
   Genes: WP_094233770.1

8. O-acetyl-L-homoserine acetate-lyase (L-homocysteine forming)
   O-Acetyl-L-homoserine + H2S2O3 + trdrd -> Acetate + H+ + Sulfite + Homocysteine + trdox  (cytosol)
   Genes: WP_094234176.1

9. ATP:L-methionine S-adenosyltransferase, EC 2.5.1.6
   L-Methionine + H2O + ATP -> S-Adenosyl-L-methionine + Phosphate + PPi + H+  (cytosol)
   Genes: WP_094234077.1

10. O-acetyl-L-homoserine:hydrogen sulfide S-(3-amino-3-carboxypropyl)transferase, EC 2.5.1.49, 4.2.99.10
   H2S + O-Acetyl-L-homoserine -> Acetate + Homocysteine  (cytosol)
   Genes: WP_094234176.1

11. Succinyl-CoA:L-homoserine O-succinyltransferase, EC 2.3.1.46
   Succinyl-CoA + L-Homoserine -> CoA + O-Succinyl-L-homoserine  (cytosol)
   Genes: WP_094234005.1

12. O4-succinyl-L-homoserine:hydrogen sulfide S-(3-amino-3-carboxypropyl)transferase, EC 2.5.1.-, 2.5.1.48
   O-Succinyl-L-homoserine + H2S -> Succinate + Homocysteine  (cytosol)
   Genes: WP_094234176.1

13. 5-Methyltetrahydrofolate:L-homocysteine S-methyltransferase, EC 2.1.1.13
   L-Methionine + Tetrahydrofolate -> Homocysteine + 5-Methyltetrahydrofolate  (cytosol)

Genes: WP_094234001.1, WP_094233770.1, WP_094233771.1, WP_094234176.1, WP_094234077.1, WP_094233769.1, WP_094234543.1, WP_094233576.1, WP_094234005.1